Recon2.2_FBC_trimmed_final (PhysiCelldFBA/dfba_sbml_models): Transport, extracellular (part 5 of 9)
Organism: an organism or community that the file does not name
1338 reactions and 220 genes.
The model file names no subsystems; reactions are grouped by the subsystem or pathway that their identifiers have in BiGG, VMH, KEGG or MetaCyc, so a group may be only a fragment of its pathway.

- L-cysteine [cytoplasm] + sodium(1+) [extracellular space] + L-phenylalanine [extracellular space] => L-cysteine [extracellular space] + sodium(1+) [cytoplasm] + L-phenylalanine [cytoplasm]. Y+LAT2 Utilized transport, encoded by HGNC_11064.
- L-cysteine [extracellular space] + sodium(1+) [extracellular space] + L-phenylalanine [cytoplasm] => L-cysteine [cytoplasm] + sodium(1+) [cytoplasm] + L-phenylalanine [extracellular space]. Y+LAT2 Utilized transport, encoded by HGNC_11064.
- L-cysteine [cytoplasm] + sodium(1+) [extracellular space] + L-tyrosine [extracellular space] => L-cysteine [extracellular space] + sodium(1+) [cytoplasm] + L-tyrosine [cytoplasm]. Y+LAT2 Utilized transport, encoded by HGNC_11064.
- L-cysteine [extracellular space] + sodium(1+) [extracellular space] + L-tyrosine [cytoplasm] => L-cysteine [cytoplasm] + sodium(1+) [cytoplasm] + L-tyrosine [extracellular space]. Y+LAT2 Utilized transport, encoded by HGNC_11064.
- L-cysteine [cytoplasm] + L-leucine [extracellular space] + sodium(1+) [extracellular space] => L-cysteine [extracellular space] + L-leucine [cytoplasm] + sodium(1+) [cytoplasm]. Y+LAT2 Utilized transport, encoded by HGNC_11064.
- L-cysteine [extracellular space] + L-leucine [cytoplasm] + sodium(1+) [extracellular space] => L-cysteine [cytoplasm] + L-leucine [extracellular space] + sodium(1+) [cytoplasm]. Y+LAT2 Utilized transport, encoded by HGNC_11064.
- L-cysteine [cytoplasm] + sodium(1+) [extracellular space] + L-proline [extracellular space] => L-cysteine [extracellular space] + sodium(1+) [cytoplasm] + L-proline [cytoplasm]. Y+LAT2 Utilized transport, encoded by HGNC_11064.
- L-cysteine [extracellular space] + sodium(1+) [extracellular space] + L-proline [cytoplasm] => L-cysteine [cytoplasm] + sodium(1+) [cytoplasm] + L-proline [extracellular space]. Y+LAT2 Utilized transport, encoded by HGNC_11064.
- L-cysteine [cytoplasm] + sodium(1+) [extracellular space] + L-valine [extracellular space] => L-cysteine [extracellular space] + sodium(1+) [cytoplasm] + L-valine [cytoplasm]. Y+LAT2 Utilized transport, encoded by HGNC_11064.
- L-cysteine [extracellular space] + sodium(1+) [extracellular space] + L-valine [cytoplasm] => L-cysteine [cytoplasm] + sodium(1+) [cytoplasm] + L-valine [extracellular space]. Y+LAT2 Utilized transport, encoded by HGNC_11064.
- L-cysteine [cytoplasm] + L-homoserine [extracellular space] + sodium(1+) [extracellular space] => L-cysteine [extracellular space] + L-homoserine [cytoplasm] + sodium(1+) [cytoplasm]. Y+LAT2 Utilized transport, encoded by HGNC_11064.
- L-cysteine [extracellular space] + L-homoserine [cytoplasm] + sodium(1+) [extracellular space] => L-cysteine [cytoplasm] + L-homoserine [extracellular space] + sodium(1+) [cytoplasm]. Y+LAT2 Utilized transport, encoded by HGNC_11064.
- L-cysteine [cytoplasm] + L-isoleucine [extracellular space] + sodium(1+) [extracellular space] => L-cysteine [extracellular space] + L-isoleucine [cytoplasm] + sodium(1+) [cytoplasm]. Y+LAT2 Utilized transport, encoded by HGNC_11064.
- L-cysteine [extracellular space] + L-isoleucine [cytoplasm] + sodium(1+) [extracellular space] => L-cysteine [cytoplasm] + L-isoleucine [extracellular space] + sodium(1+) [cytoplasm]. Y+LAT2 Utilized transport, encoded by HGNC_11064.
- L-cysteine [cytoplasm] + L-lysinium(1+) [extracellular space] => L-cysteine [extracellular space] + L-lysinium(1+) [cytoplasm]. Amino Acid-Polyamine-Organocation (APC) TCDB:2.A.3.8.15, encoded by HGNC_11067.
- L-cysteine [extracellular space] + L-lysinium(1+) [cytoplasm] + sodium(1+) [extracellular space] => L-cysteine [cytoplasm] + L-lysinium(1+) [extracellular space] + sodium(1+) [cytoplasm]. Y+LAT2 Utilized transport, encoded by HGNC_11064.
- L-cysteine [cytoplasm] + ornithine [extracellular space] => L-cysteine [extracellular space] + ornithine [cytoplasm]. Amino Acid-Polyamine-Organocation (APC) TCDB:2.A.3.8.15, encoded by HGNC_11067.
- L-cysteine [extracellular space] + sodium(1+) [extracellular space] + ornithine [cytoplasm] => L-cysteine [cytoplasm] + sodium(1+) [cytoplasm] + ornithine [extracellular space]. Y+LAT2 Utilized transport, encoded by HGNC_11064.
- L-cysteine [cytoplasm] + L-histidine [extracellular space] => L-cysteine [extracellular space] + L-histidine [cytoplasm]. Amino Acid-Polyamine-Organocation (APC) TCDB:2.A.3.8.15, encoded by HGNC_11067.
- L-cysteine [extracellular space] + L-histidine [cytoplasm] + sodium(1+) [extracellular space] => L-cysteine [cytoplasm] + L-histidine [extracellular space] + sodium(1+) [cytoplasm]. Y+LAT2 Utilized transport, encoded by HGNC_11064.
- L-cysteine [extracellular space] + H+ [cytoplasm] + sodium(1+) [extracellular space] <=> L-cysteine [cytoplasm] + H+ [extracellular space] + sodium(1+) [cytoplasm]. transport of L-Cysteine into the cell coupled with co-transport with Sodium and counter transport with proton by SNAT5 transporter., encoded by HGNC_18070.
- calcium(2+) [cytoplasm] + 3 sodium(1+) [extracellular space] <=> calcium(2+) [extracellular space] + 3 sodium(1+) [cytoplasm]. calcium / sodium antiporter (1:3), reversible, encoded by HGNC_11068 or HGNC_11069 or HGNC_11070.
- calcium(2+) [extracellular space] + potassium(1+) [extracellular space] + 4 sodium(1+) [cytoplasm] <=> calcium(2+) [cytoplasm] + potassium(1+) [cytoplasm] + 4 sodium(1+) [extracellular space]. Na+/Ca2+-K+ exchange, encoded by HGNC_10975 or HGNC_10976 or HGNC_10977 or HGNC_10978.
- ATP(4-) [cytoplasm] + calcium(2+) [cytoplasm] + H2O [cytoplasm] => ADP(3-) [cytoplasm] + calcium(2+) [extracellular space] + H+ [extracellular space] + phosphate [cytoplasm]. Ca ATPase, encoded by HGNC_814 or HGNC_815 or HGNC_816 or HGNC_817.
- calcium(2+) [extracellular space] + 4 sodium(1+) [cytoplasm] + ammonium [extracellular space] <=> calcium(2+) [cytoplasm] + 4 sodium(1+) [extracellular space] + ammonium [cytoplasm]. Na+/Ca2+-NH4+ exchange, encoded by HGNC_10975 or HGNC_10976.
- adenosine [extracellular space] + sodium(1+) [extracellular space] => adenosine [cytoplasm] + sodium(1+) [cytoplasm]. adenosine transport (Na/Adn cotransport), encoded by HGNC_11001 or HGNC_11002 or HGNC_16484.
- choline [extracellular space] + sodium(1+) [extracellular space] <=> choline [cytoplasm] + sodium(1+) [cytoplasm]. choline, sodium cotransport, encoded by HGNC_14025.
- choline [extracellular space] <=> choline [cytoplasm]. Choline uniport, encoded by HGNC_10966 or HGNC_10969.
- citrate(3-) [extracellular space] + 2 sodium(1+) [extracellular space] <=> citrate(3-) [cytoplasm] + 2 sodium(1+) [cytoplasm]. citrate transport via sodium symport, encoded by HGNC_10917.
- citrate(3-) [extracellular space] + H+ [extracellular space] <=> citrate(3-) [cytoplasm] + H+ [cytoplasm]. Active transport, no gene assigned.
- citrate(3-) [extracellular space] + 4 sodium(1+) [extracellular space] <=> citrate(3-) [cytoplasm] + 4 sodium(1+) [cytoplasm]. citrate transport via sodium symport, encoded by HGNC_23089.
- creatine [extracellular space] + 2 sodium(1+) [extracellular space] <=> creatine [cytoplasm] + 2 sodium(1+) [cytoplasm]. Creatine transport (sodium symport) (2:1), encoded by HGNC_11055.
- creatine [cytoplasm] <=> creatine [extracellular space]. Neurotransmitter:Sodium Symporter (NSS) TCDB:2.A.22.3.4, encoded by HGNC_11055.
- palmitate [cytoplasm] + sodium(1+) [cytoplasm] <=> palmitate [extracellular space] + sodium(1+) [extracellular space]. fatty acid electroneutral transport, encoded by HGNC_10995 or HGNC_10997 or HGNC_10998.
- D-aspartate(1-) [extracellular space] + H+ [extracellular space] + potassium(1+) [cytoplasm] + 3 sodium(1+) [extracellular space] => D-aspartate(1-) [cytoplasm] + H+ [cytoplasm] + potassium(1+) [extracellular space] + 3 sodium(1+) [cytoplasm]. D-aspartate transport via Na, H symport and K antiport, encoded by HGNC_10939 or HGNC_10940 or HGNC_10941 or HGNC_10944 or HGNC_10945.
- D-aspartate(1-) [cytoplasm] <=> D-aspartate(1-) [extracellular space]. D-aspartate transport, extracellular, no gene assigned.
- ATP(4-) [cytoplasm] + H2O [cytoplasm] + potassium(1+) [extracellular space] => ADP(3-) [cytoplasm] + H+ [extracellular space] + potassium(1+) [cytoplasm] + phosphate [cytoplasm]. H+/K+ gastric/non-gastric P-ATPase and ABC ATPase (EC 3.6.3.10, 3.6.3.12), encoded by HGNC_819 and HGNC_820.
- L-aspartate(1-) [extracellular space] + H+ [extracellular space] + potassium(1+) [cytoplasm] + 3 sodium(1+) [extracellular space] => L-aspartate(1-) [cytoplasm] + H+ [cytoplasm] + potassium(1+) [extracellular space] + 3 sodium(1+) [cytoplasm]. L-aspartate transport via Na, H symport and K antiport, encoded by HGNC_10939 or HGNC_10940 or HGNC_10941 or HGNC_10944 or HGNC_10945.
- L-aspartate(1-) [cytoplasm] => L-aspartate(1-) [extracellular space]. diffusion of aspartate into blood, no gene assigned.
- L-aspartate(1-) [extracellular space] + sodium(1+) [extracellular space] + L-proline [cytoplasm] => L-aspartate(1-) [cytoplasm] + sodium(1+) [cytoplasm] + L-proline [extracellular space]. aspartate intake by system ASCT-1 transporter, encoded by HGNC_10942.
- sodium(1+) [cytoplasm] + oleate [cytoplasm] <=> sodium(1+) [extracellular space] + oleate [extracellular space]. fatty acid electroneutral transport, encoded by HGNC_10995.
- ATP(4-) [cytoplasm] + biotinate [extracellular space] + H2O [cytoplasm] + sodium(1+) [extracellular space] => ADP(3-) [cytoplasm] + biotinate [cytoplasm] + H+ [cytoplasm] + sodium(1+) [cytoplasm] + phosphate [cytoplasm]. Biotin transport via sodium symport, encoded by HGNC_11041.
- biotinate [extracellular space] + H+ [extracellular space] <=> biotinate [cytoplasm] + H+ [cytoplasm]. Biotin reversible transport via proton symport, encoded by HGNC_10922.
- sodium(1+) [cytoplasm] + stearate [cytoplasm] <=> sodium(1+) [extracellular space] + stearate [extracellular space]. fatty acid electroneutral transport, encoded by HGNC_10995.
- (R)-carnitine [extracellular space] + sodium(1+) [extracellular space] => (R)-carnitine [cytoplasm] + sodium(1+) [cytoplasm]. L-carnitine inward transport by Na+ symport, encoded by HGNC_10969.
- (R)-carnitine [extracellular space] <=> (R)-carnitine [cytoplasm]. L-carnitine reversible transport, encoded by HGNC_10969.
- (R)-carnitine [cytoplasm] + H+ [extracellular space] => (R)-carnitine [extracellular space] + H+ [cytoplasm]. L-carnitine outward transport (H+ antiport), encoded by HGNC_10968.
- chloride [extracellular space] + (R)-carnitine [extracellular space] + 2 sodium(1+) [extracellular space] => chloride [cytoplasm] + (R)-carnitine [cytoplasm] + 2 sodium(1+) [cytoplasm]. carnitine transport by ATB0, encoded by HGNC_11047.
- arachidate [cytoplasm] + sodium(1+) [cytoplasm] <=> arachidate [extracellular space] + sodium(1+) [extracellular space]. fatty acid electroneutral transport, encoded by HGNC_10999.
- arachidate [extracellular space] => arachidate [cytoplasm]. arachidate transport by FAT, no gene assigned.
- cytidine [extracellular space] + sodium(1+) [extracellular space] => cytidine [cytoplasm] + sodium(1+) [cytoplasm]. cytidine transport in via sodium symport, encoded by HGNC_11001 or HGNC_16484.
- cytidine [extracellular space] <=> cytidine [cytoplasm]. cytidine facilated transport in cytosol, encoded by HGNC_11003 or HGNC_11004.
- cytidine [extracellular space] + H+ [extracellular space] <=> cytidine [cytoplasm] + H+ [cytoplasm]. cytidine transport in via proton symport, reversible, encoded by HGNC_16484.
- arachidonate [cytoplasm] + sodium(1+) [cytoplasm] <=> arachidonate [extracellular space] + sodium(1+) [extracellular space]. fatty acid electroneutral transport, encoded by HGNC_10999.
- arachidonate [extracellular space] <=> arachidonate [cytoplasm]. fatty acid transport via diffusion, encoded by HGNC_10999.
- arachidonate [cytoplasm] + ATP(4-) [cytoplasm] + H2O [cytoplasm] => ADP(3-) [cytoplasm] + arachidonate [extracellular space] + H+ [cytoplasm] + phosphate [cytoplasm]. ATP-binding Cassette (ABC) TCDB:3.A.1.211.1, encoded by HGNC_29.
- arachidonate [extracellular space] + glutathionate(1-) [cytoplasm] + hydrogencarbonate [cytoplasm] <=> arachidonate [cytoplasm] + glutathionate(1-) [extracellular space] + hydrogencarbonate [extracellular space]. Resistance-Nodulation-Cell Division (RND) TCDB:2.A.60.1.2, encoded by HGNC_10955.
- glutathionate(1-) [cytoplasm] + hydrogencarbonate [cytoplasm] + taurocholate [extracellular space] <=> glutathionate(1-) [extracellular space] + hydrogencarbonate [extracellular space] + taurocholate [cytoplasm]. Resistance-Nodulation-Cell Division (RND) TCDB:2.A.60.1.14, encoded by HGNC_10956.
- glutathionate(1-) [cytoplasm] + hydrogencarbonate [cytoplasm] + taurochenodeoxycholate [extracellular space] <=> glutathionate(1-) [extracellular space] + hydrogencarbonate [extracellular space] + taurochenodeoxycholate [cytoplasm]. Resistance-Nodulation-Cell Division (RND) TCDB:2.A.60.1.14, encoded by HGNC_10956.
- glutathionate(1-) [cytoplasm] + hydrogencarbonate [cytoplasm] + L-thyroxine [extracellular space] <=> glutathionate(1-) [extracellular space] + hydrogencarbonate [extracellular space] + L-thyroxine [cytoplasm]. Resistance-Nodulation-Cell Division (RND) TCDB:2.A.60.1.14, encoded by HGNC_10956.
- glutathionate(1-) [cytoplasm] + hydrogencarbonate [cytoplasm] + 3,3',5-triiodo-L-thyronine [extracellular space] <=> glutathionate(1-) [extracellular space] + hydrogencarbonate [extracellular space] + 3,3',5-triiodo-L-thyronine [cytoplasm]. Resistance-Nodulation-Cell Division (RND) TCDB:2.A.60.1.14, encoded by HGNC_10956.
- glutathionate(1-) [cytoplasm] + hydrogencarbonate [cytoplasm] + prostaglandin E2(1-) [extracellular space] <=> glutathionate(1-) [extracellular space] + hydrogencarbonate [extracellular space] + prostaglandin E2(1-) [cytoplasm]. Resistance-Nodulation-Cell Division (RND) TCDB:2.A.60.1.14, encoded by HGNC_10956.
- glutathionate(1-) [cytoplasm] + hydrogencarbonate [cytoplasm] + leukotriene C4(2-) [extracellular space] <=> glutathionate(1-) [extracellular space] + hydrogencarbonate [extracellular space] + leukotriene C4(2-) [cytoplasm]. Resistance-Nodulation-Cell Division (RND) TCDB:2.A.60.1.5, encoded by HGNC_10959.
- glutathionate(1-) [cytoplasm] + hydrogencarbonate [cytoplasm] + leukotriene E4(1-) [extracellular space] <=> glutathionate(1-) [extracellular space] + hydrogencarbonate [extracellular space] + leukotriene E4(1-) [cytoplasm]. Resistance-Nodulation-Cell Division (RND) TCDB:2.A.60.1.5, encoded by HGNC_10959.
- glutathionate(1-) [cytoplasm] + hydrogencarbonate [cytoplasm] + histaminium [extracellular space] <=> glutathionate(1-) [extracellular space] + hydrogencarbonate [extracellular space] + histaminium [cytoplasm]. Resistance-Nodulation-Cell Division (RND) TCDB:2.A.60.1.14, encoded by HGNC_10956.
- glutathionate(1-) [cytoplasm] + hydrogencarbonate [cytoplasm] + noradrenaline [extracellular space] <=> glutathionate(1-) [extracellular space] + hydrogencarbonate [extracellular space] + noradrenaline [cytoplasm]. Resistance-Nodulation-Cell Division (RND) TCDB:2.A.60.1.14, encoded by HGNC_10956.
- glutathionate(1-) [cytoplasm] + hydrogencarbonate [cytoplasm] + serotonin(1+) [extracellular space] <=> glutathionate(1-) [extracellular space] + hydrogencarbonate [extracellular space] + serotonin(1+) [cytoplasm]. Resistance-Nodulation-Cell Division (RND) TCDB:2.A.60.1.14, encoded by HGNC_10956.
- glutathionate(1-) [cytoplasm] + hydrogencarbonate [cytoplasm] + leukotriene D4 [extracellular space] <=> glutathionate(1-) [extracellular space] + hydrogencarbonate [extracellular space] + leukotriene D4 [cytoplasm]. Resistance-Nodulation-Cell Division (RND) TCDB:2.A.60.1.2, encoded by HGNC_10955.
- glutathionate(1-) [cytoplasm] + hydrogencarbonate [cytoplasm] + 20-HETE(1-) [extracellular space] <=> glutathionate(1-) [extracellular space] + hydrogencarbonate [extracellular space] + 20-HETE(1-) [cytoplasm]. Resistance-Nodulation-Cell Division (RND) TCDB:2.A.60.1.2, encoded by HGNC_10955.
- glutathionate(1-) [cytoplasm] + hydrogencarbonate [cytoplasm] + leukotriene A4(1-) [extracellular space] <=> glutathionate(1-) [extracellular space] + hydrogencarbonate [extracellular space] + leukotriene A4(1-) [cytoplasm]. Resistance-Nodulation-Cell Division (RND) TCDB:2.A.60.1.2, encoded by HGNC_10955.
- glutathionate(1-) [cytoplasm] + hydrogencarbonate [cytoplasm] + leukotriene B4(1-) [extracellular space] <=> glutathionate(1-) [extracellular space] + hydrogencarbonate [extracellular space] + leukotriene B4(1-) [cytoplasm]. Resistance-Nodulation-Cell Division (RND) TCDB:2.A.60.1.2, encoded by HGNC_10955.
- glutathionate(1-) [cytoplasm] + hydrogencarbonate [cytoplasm] + leukotriene F4 [extracellular space] <=> glutathionate(1-) [extracellular space] + hydrogencarbonate [extracellular space] + leukotriene F4 [cytoplasm]. Resistance-Nodulation-Cell Division (RND) TCDB:2.A.60.1.2, encoded by HGNC_10955.
- prostaglandin A1(1-) [extracellular space] + glutathionate(1-) [cytoplasm] + hydrogencarbonate [cytoplasm] <=> prostaglandin A1(1-) [cytoplasm] + glutathionate(1-) [extracellular space] + hydrogencarbonate [extracellular space]. Resistance-Nodulation-Cell Division (RND) TCDB:2.A.60.1.2, encoded by HGNC_10955.
- prostaglandin A1(1-) [extracellular space] <=> prostaglandin A1(1-) [cytoplasm]. Organic anion transporter 5 Utilized transport, encoded by HGNC_18057.
- prostaglandin A2 [extracellular space] + glutathionate(1-) [cytoplasm] + hydrogencarbonate [cytoplasm] <=> prostaglandin A2 [cytoplasm] + glutathionate(1-) [extracellular space] + hydrogencarbonate [extracellular space]. Resistance-Nodulation-Cell Division (RND) TCDB:2.A.60.1.2, encoded by HGNC_10955.
- prostaglandin A2 [extracellular space] <=> prostaglandin A2 [cytoplasm]. Organic anion transporter 5 Utilized transport, encoded by HGNC_18057.
- prostaglandin B1 [extracellular space] + glutathionate(1-) [cytoplasm] + hydrogencarbonate [cytoplasm] <=> prostaglandin B1 [cytoplasm] + glutathionate(1-) [extracellular space] + hydrogencarbonate [extracellular space]. Resistance-Nodulation-Cell Division (RND) TCDB:2.A.60.1.2, encoded by HGNC_10955.
- prostaglandin B1 [extracellular space] <=> prostaglandin B1 [cytoplasm]. Organic anion transporter 5 Utilized transport, encoded by HGNC_18057.
- prostaglandin B2 [extracellular space] + glutathionate(1-) [cytoplasm] + hydrogencarbonate [cytoplasm] <=> prostaglandin B2 [cytoplasm] + glutathionate(1-) [extracellular space] + hydrogencarbonate [extracellular space]. Resistance-Nodulation-Cell Division (RND) TCDB:2.A.60.1.2, encoded by HGNC_10955.
- prostaglandin B2 [extracellular space] <=> prostaglandin B2 [cytoplasm]. Organic anion transporter 5 Utilized transport, encoded by HGNC_18057.
- prostaglandin C1(1-) [extracellular space] + glutathionate(1-) [cytoplasm] + hydrogencarbonate [cytoplasm] <=> prostaglandin C1(1-) [cytoplasm] + glutathionate(1-) [extracellular space] + hydrogencarbonate [extracellular space]. Resistance-Nodulation-Cell Division (RND) TCDB:2.A.60.1.2, encoded by HGNC_10955.
- prostaglandin C1(1-) [extracellular space] <=> prostaglandin C1(1-) [cytoplasm]. Organic anion transporter 5 Utilized transport, encoded by HGNC_18057.
- prostaglandin C2 [extracellular space] + glutathionate(1-) [cytoplasm] + hydrogencarbonate [cytoplasm] <=> prostaglandin C2 [cytoplasm] + glutathionate(1-) [extracellular space] + hydrogencarbonate [extracellular space]. Resistance-Nodulation-Cell Division (RND) TCDB:2.A.60.1.2, encoded by HGNC_10955.
- prostaglandin C2 [extracellular space] <=> prostaglandin C2 [cytoplasm]. Organic anion transporter 5 Utilized transport, encoded by HGNC_18057.
- prostaglandin D1 [extracellular space] + glutathionate(1-) [cytoplasm] + hydrogencarbonate [cytoplasm] <=> prostaglandin D1 [cytoplasm] + glutathionate(1-) [extracellular space] + hydrogencarbonate [extracellular space]. Resistance-Nodulation-Cell Division (RND) TCDB:2.A.60.1.2, encoded by HGNC_10955.
- prostaglandin D1 [extracellular space] <=> prostaglandin D1 [cytoplasm]. Organic anion transporter 5 Utilized transport, encoded by HGNC_18057.
- glutathionate(1-) [cytoplasm] + hydrogencarbonate [cytoplasm] + prostaglandin D2(1-) [extracellular space] <=> glutathionate(1-) [extracellular space] + hydrogencarbonate [extracellular space] + prostaglandin D2(1-) [cytoplasm]. Resistance-Nodulation-Cell Division (RND) TCDB:2.A.60.1.2, encoded by HGNC_10955.
- prostaglandin D3 [extracellular space] + glutathionate(1-) [cytoplasm] + hydrogencarbonate [cytoplasm] <=> prostaglandin D3 [cytoplasm] + glutathionate(1-) [extracellular space] + hydrogencarbonate [extracellular space]. Resistance-Nodulation-Cell Division (RND) TCDB:2.A.60.1.2, encoded by HGNC_10955.
- prostaglandin D3 [extracellular space] <=> prostaglandin D3 [cytoplasm]. Organic anion transporter 5 Utilized transport, encoded by HGNC_18057.
- glutathionate(1-) [cytoplasm] + hydrogencarbonate [cytoplasm] + prostaglandin E1(1-) [extracellular space] <=> glutathionate(1-) [extracellular space] + hydrogencarbonate [extracellular space] + prostaglandin E1(1-) [cytoplasm]. Resistance-Nodulation-Cell Division (RND) TCDB:2.A.60.1.2, encoded by HGNC_10955.
- prostaglandin E3 [extracellular space] + glutathionate(1-) [cytoplasm] + hydrogencarbonate [cytoplasm] <=> prostaglandin E3 [cytoplasm] + glutathionate(1-) [extracellular space] + hydrogencarbonate [extracellular space]. Resistance-Nodulation-Cell Division (RND) TCDB:2.A.60.1.2, encoded by HGNC_10955.
- prostaglandin E3 [extracellular space] <=> prostaglandin E3 [cytoplasm]. Organic anion transporter 5 Utilized transport, encoded by HGNC_18057.
- prostaglandin F1alpha [extracellular space] + glutathionate(1-) [cytoplasm] + hydrogencarbonate [cytoplasm] <=> prostaglandin F1alpha [cytoplasm] + glutathionate(1-) [extracellular space] + hydrogencarbonate [extracellular space]. Resistance-Nodulation-Cell Division (RND) TCDB:2.A.60.1.2, encoded by HGNC_10955.
- prostaglandin F1alpha [extracellular space] <=> prostaglandin F1alpha [cytoplasm]. Organic anion transporter 5 Utilized transport, encoded by HGNC_18057.
- glutathionate(1-) [cytoplasm] + hydrogencarbonate [cytoplasm] + prostaglandin F2alpha(1-) [extracellular space] <=> glutathionate(1-) [extracellular space] + hydrogencarbonate [extracellular space] + prostaglandin F2alpha(1-) [cytoplasm]. Resistance-Nodulation-Cell Division (RND) TCDB:2.A.60.1.2, encoded by HGNC_10955.
- prostaglandin F2beta [extracellular space] + glutathionate(1-) [cytoplasm] + hydrogencarbonate [cytoplasm] <=> prostaglandin F2beta [cytoplasm] + glutathionate(1-) [extracellular space] + hydrogencarbonate [extracellular space]. Resistance-Nodulation-Cell Division (RND) TCDB:2.A.60.1.2, encoded by HGNC_10955.
- prostaglandin F2beta [extracellular space] <=> prostaglandin F2beta [cytoplasm]. Organic anion transporter 5 Utilized transport, encoded by HGNC_18057.
- prostaglandin G2 [extracellular space] + glutathionate(1-) [cytoplasm] + hydrogencarbonate [cytoplasm] <=> prostaglandin G2 [cytoplasm] + glutathionate(1-) [extracellular space] + hydrogencarbonate [extracellular space]. Resistance-Nodulation-Cell Division (RND) TCDB:2.A.60.1.2, encoded by HGNC_10955.
- prostaglandin G2 [extracellular space] <=> prostaglandin G2 [cytoplasm]. Organic anion transporter 5 Utilized transport, encoded by HGNC_18057.
- glutathionate(1-) [cytoplasm] + hydrogencarbonate [cytoplasm] + prostaglandin H2(1-) [extracellular space] <=> glutathionate(1-) [extracellular space] + hydrogencarbonate [extracellular space] + prostaglandin H2(1-) [cytoplasm]. Resistance-Nodulation-Cell Division (RND) TCDB:2.A.60.1.2, encoded by HGNC_10955.
- glutathionate(1-) [cytoplasm] + hydrogencarbonate [cytoplasm] + prostaglandin I2(1-) [extracellular space] <=> glutathionate(1-) [extracellular space] + hydrogencarbonate [extracellular space] + prostaglandin I2(1-) [cytoplasm]. Resistance-Nodulation-Cell Division (RND) TCDB:2.A.60.1.2, encoded by HGNC_10955.
- dehydroepiandrosterone sulfate(1-) [extracellular space] + hydrogencarbonate [cytoplasm] <=> dehydroepiandrosterone sulfate(1-) [cytoplasm] + hydrogencarbonate [extracellular space]. dehydroepiandrosterone sulfate transport via bicarbonate countertransport, encoded by HGNC_10956 or HGNC_10959 or HGNC_10961 or HGNC_10962.
- dehydroepiandrosterone sulfate(1-) [extracellular space] <=> dehydroepiandrosterone sulfate(1-) [cytoplasm]. Organic anion transporter 5 Utilized transport, encoded by HGNC_18057.
- ATP(4-) [cytoplasm] + dehydroepiandrosterone sulfate(1-) [cytoplasm] + H2O [cytoplasm] => ADP(3-) [cytoplasm] + dehydroepiandrosterone sulfate(1-) [extracellular space] + H+ [cytoplasm] + phosphate [cytoplasm]. DHEA transport by ABCA11, encoded by HGNC_14639.
- 17beta-estradiol 3-glucosiduronic acid [extracellular space] + hydrogencarbonate [cytoplasm] <=> 17beta-estradiol 3-glucosiduronic acid [cytoplasm] + hydrogencarbonate [extracellular space]. estradiol glucuronide transport via bicarbonate countertransport, encoded by HGNC_10953 or HGNC_10956 or HGNC_10959 or HGNC_10961 or HGNC_13819.
- estrone 3-sulfate(1-) [extracellular space] + hydrogencarbonate [cytoplasm] <=> estrone 3-sulfate(1-) [cytoplasm] + hydrogencarbonate [extracellular space]. estrone 3-sulfate transport via bicarbonate countertransport, encoded by HGNC_10952 or HGNC_10953 or HGNC_10956 or HGNC_10959 or HGNC_10961 or HGNC_10962 or HGNC_13819.
- estrone 3-sulfate(1-) [extracellular space] <=> estrone 3-sulfate(1-) [cytoplasm]. Organic anion transporter 5 Utilized transport, encoded by HGNC_18057.
- ATP(4-) [cytoplasm] + estrone 3-sulfate(1-) [cytoplasm] + H2O [cytoplasm] => ADP(3-) [cytoplasm] + estrone 3-sulfate(1-) [extracellular space] + H+ [cytoplasm] + phosphate [cytoplasm]. estrone-sulphate transport by ABCA11, encoded by HGNC_14639.
- estrone 3-sulfate(1-) [extracellular space] + 2 sodium(1+) [extracellular space] => estrone 3-sulfate(1-) [cytoplasm] + 2 sodium(1+) [cytoplasm]. estrone-3-sulfate transport via sodium cotransport, encoded by HGNC_10905.
- all-cis-docosa-7,10,13,16-tetraenoic acid [cytoplasm] + sodium(1+) [cytoplasm] <=> all-cis-docosa-7,10,13,16-tetraenoic acid [extracellular space] + sodium(1+) [extracellular space]. fatty acid electroneutral transport, encoded by HGNC_10996 or HGNC_10999.
- all-cis-docosa-7,10,13,16-tetraenoic acid [extracellular space] <=> all-cis-docosa-7,10,13,16-tetraenoic acid [cytoplasm]. fatty acid transport via diffusion, no gene assigned.
- (4Z,7Z,10Z,13Z,16Z,19Z)-docosahexaenoate [cytoplasm] + sodium(1+) [cytoplasm] <=> (4Z,7Z,10Z,13Z,16Z,19Z)-docosahexaenoate [extracellular space] + sodium(1+) [extracellular space]. fatty acid electroneutral transport, encoded by HGNC_10996 or HGNC_10999.
- (4Z,7Z,10Z,13Z,16Z,19Z)-docosahexaenoate [extracellular space] <=> (4Z,7Z,10Z,13Z,16Z,19Z)-docosahexaenoate [cytoplasm]. fatty acid transport via diffusion, no gene assigned.
- lignocerate [cytoplasm] + sodium(1+) [cytoplasm] <=> lignocerate [extracellular space] + sodium(1+) [extracellular space]. fatty acid electroneutral transport, encoded by HGNC_10996 or HGNC_10999.
- ATP(4-) [cytoplasm] + coenzyme A(4-) [cytoplasm] + lignocerate [extracellular space] => AMP(2-) [cytoplasm] + diphosphate(3-) [cytoplasm] + tetracosanoyl-CoA(4-) [cytoplasm]. lignocerate transport by FATP, encoded by HGNC_10995 or HGNC_10996.
- sodium(1+) [cytoplasm] + (15Z)-tetracosenoate [cytoplasm] <=> sodium(1+) [extracellular space] + (15Z)-tetracosenoate [extracellular space]. fatty acid electroneutral transport, encoded by HGNC_10996 or HGNC_10999.
- D-fructose [extracellular space] + sodium(1+) [extracellular space] <=> D-fructose [cytoplasm] + sodium(1+) [cytoplasm]. D-fructose transport  via sodium cotransport, encoded by HGNC_22146 or HGNC_23155.
- D-fructose [extracellular space] <=> D-fructose [cytoplasm]. D-fructose transport in via uniport, encoded by HGNC_11006 or HGNC_11010 or HGNC_13445 or HGNC_13812 or HGNC_14239.
- D-galactose [extracellular space] + sodium(1+) [extracellular space] <=> D-galactose [cytoplasm] + sodium(1+) [cytoplasm]. galactose transport via sodium symport, encoded by HGNC_11037 or HGNC_22146 or HGNC_23155.
- D-galactose [extracellular space] <=> D-galactose [cytoplasm]. galactose transport (uniport), encoded by HGNC_11005 or HGNC_11006 or HGNC_11007 or HGNC_13444 or HGNC_13812.
- D-galactose [extracellular space] + 2 H+ [extracellular space] <=> D-galactose [cytoplasm] + 2 H+ [cytoplasm]. D-galactose transport  via proton symport, encoded by HGNC_11036.
- D-glucopyranose [extracellular space] + sodium(1+) [extracellular space] <=> D-glucopyranose [cytoplasm] + sodium(1+) [cytoplasm]. glucose transport via sodium symport, encoded by HGNC_11037 or HGNC_11038 or HGNC_22146 or HGNC_23091 or HGNC_23155 or HGNC_28750.
- D-glucopyranose [extracellular space] + 2 H+ [extracellular space] <=> D-glucopyranose [cytoplasm] + 2 H+ [cytoplasm]. D-glucose transport in via proton symport, encoded by HGNC_11036.
- L-glutamine [extracellular space] + H+ [cytoplasm] + 2 sodium(1+) [extracellular space] <=> L-glutamine [cytoplasm] + H+ [extracellular space] + 2 sodium(1+) [cytoplasm]. Glutamine transport (Na, H coupled), encoded by HGNC_18044 or HGNC_18070.
- L-glutamine [cytoplasm] + D-serine [extracellular space] <=> L-glutamine [extracellular space] + D-serine [cytoplasm]. D-Serine/Glutamine reversible exchange, encoded by HGNC_11026 and HGNC_11058.
- L-glutamine [extracellular space] + sodium(1+) [extracellular space] + L-serine [cytoplasm] => L-glutamine [cytoplasm] + sodium(1+) [cytoplasm] + L-serine [extracellular space]. L-serine/L-glutamine Na-dependent exchange (Gln-L in), encoded by HGNC_10943.
- L-glutamine [cytoplasm] + L-serine [extracellular space] <=> L-glutamine [extracellular space] + L-serine [cytoplasm]. L-Serine/Glutamine reversible exchange, encoded by HGNC_11026 and HGNC_11058.
- L-glutamine [extracellular space] + sodium(1+) [extracellular space] => L-glutamine [cytoplasm] + sodium(1+) [cytoplasm]. L-glutamine reversible transport via sodium symport, encoded by HGNC_11047 or HGNC_13447 or HGNC_13448 or (HGNC_13557 and HGNC_27960) or HGNC_14679 or (HGNC_27960 and HGNC_29437).
- L-glutamine [cytoplasm] + sodium(1+) [extracellular space] + L-serine [extracellular space] => L-glutamine [extracellular space] + sodium(1+) [cytoplasm] + L-serine [cytoplasm]. L-serine/L-glutamine Na-dependent exchange (Ser-L in), encoded by HGNC_10943.
- L-glutamine [extracellular space] + sodium(1+) [extracellular space] + L-threonine [cytoplasm] => L-glutamine [cytoplasm] + sodium(1+) [cytoplasm] + L-threonine [extracellular space]. L-threonine/L-glutamine Na-dependent exchange (Gln-L in), encoded by HGNC_10943.
- L-glutamine [cytoplasm] + L-threonine [extracellular space] <=> L-glutamine [extracellular space] + L-threonine [cytoplasm]. L-threonine/glycine reversible exchange, encoded by HGNC_11026 and HGNC_11058.
- L-glutamine [extracellular space] + L-methionine [cytoplasm] <=> L-glutamine [cytoplasm] + L-methionine [extracellular space]. Amino Acid-Polyamine-Organocation (APC) TCDB:2.A.3.8.1, encoded by HGNC_11063.
- L-glutamine [cytoplasm] + sodium(1+) [extracellular space] + L-threonine [extracellular space] => L-glutamine [extracellular space] + sodium(1+) [cytoplasm] + L-threonine [cytoplasm]. L-threonine/L-glutamine Na-dependent exchange (Thr-L in), encoded by HGNC_10943.
- L-glutamine [extracellular space] + L-tryptophan [cytoplasm] <=> L-glutamine [cytoplasm] + L-tryptophan [extracellular space]. Amino Acid-Polyamine-Organocation (APC) TCDB:2.A.3.8.1, encoded by HGNC_11063.
- L-glutamine [extracellular space] + L-phenylalanine [cytoplasm] <=> L-glutamine [cytoplasm] + L-phenylalanine [extracellular space]. Amino Acid-Polyamine-Organocation (APC) TCDB:2.A.3.8.1, encoded by HGNC_11063.
- L-glutamine [extracellular space] + L-tyrosine [cytoplasm] <=> L-glutamine [cytoplasm] + L-tyrosine [extracellular space]. Amino Acid-Polyamine-Organocation (APC) TCDB:2.A.3.8.1, encoded by HGNC_11063.
- L-glutamine [extracellular space] + L-leucine [cytoplasm] <=> L-glutamine [cytoplasm] + L-leucine [extracellular space]. Amino Acid-Polyamine-Organocation (APC) TCDB:2.A.3.8.1, encoded by HGNC_11063.
- L-glutamine [extracellular space] + L-proline [cytoplasm] <=> L-glutamine [cytoplasm] + L-proline [extracellular space]. Amino Acid-Polyamine-Organocation (APC) TCDB:2.A.3.8.1, encoded by HGNC_11063.
- L-glutamine [extracellular space] + L-valine [cytoplasm] <=> L-glutamine [cytoplasm] + L-valine [extracellular space]. Amino Acid-Polyamine-Organocation (APC) TCDB:2.A.3.8.1, encoded by HGNC_11063.
- L-glutamine [extracellular space] + L-homoserine [cytoplasm] <=> L-glutamine [cytoplasm] + L-homoserine [extracellular space]. Amino Acid-Polyamine-Organocation (APC) TCDB:2.A.3.8.1, encoded by HGNC_11063.
- L-glutamine [extracellular space] + L-isoleucine [cytoplasm] <=> L-glutamine [cytoplasm] + L-isoleucine [extracellular space]. Amino Acid-Polyamine-Organocation (APC) TCDB:2.A.3.8.1, encoded by HGNC_11063.
- L-glutamine [cytoplasm] + glycine [extracellular space] + sodium(1+) [extracellular space] => L-glutamine [extracellular space] + glycine [cytoplasm] + sodium(1+) [cytoplasm]. Y+LAT2 Utilized transport, encoded by HGNC_11064.
- L-glutamine [extracellular space] + glycine [cytoplasm] + sodium(1+) [extracellular space] => L-glutamine [cytoplasm] + glycine [extracellular space] + sodium(1+) [cytoplasm]. Y+LAT2 Utilized transport, encoded by HGNC_11064.
- L-glutamine [cytoplasm] + L-methionine [extracellular space] + sodium(1+) [extracellular space] => L-glutamine [extracellular space] + L-methionine [cytoplasm] + sodium(1+) [cytoplasm]. Y+LAT2 Utilized transport, encoded by HGNC_11064.
- L-glutamine [extracellular space] + L-methionine [cytoplasm] + sodium(1+) [extracellular space] => L-glutamine [cytoplasm] + L-methionine [extracellular space] + sodium(1+) [cytoplasm]. Y+LAT2 Utilized transport, encoded by HGNC_11064.
- L-glutamine [cytoplasm] + sodium(1+) [extracellular space] + L-tryptophan [extracellular space] => L-glutamine [extracellular space] + sodium(1+) [cytoplasm] + L-tryptophan [cytoplasm]. Y+LAT2 Utilized transport, encoded by HGNC_11064.
- L-glutamine [extracellular space] + sodium(1+) [extracellular space] + L-tryptophan [cytoplasm] => L-glutamine [cytoplasm] + sodium(1+) [cytoplasm] + L-tryptophan [extracellular space]. Y+LAT2 Utilized transport, encoded by HGNC_11064.